De Novo Triacylglycerol Biosynthesis TG(14:1(9Z)/18:3(9Z,12Z,15Z)/22:6(4Z,7Z,10Z,13Z,16Z,19Z)) (SMP0088582, PW089601)

Organism: Rattus norvegicus
Category: Metabolic

Summary:
A triglyceride (TG, triacylglycerol, TAG, or triacylglyceride) is an ester derived from glycerol and three fatty acids. Triglycerides are the main constituents of body fat in humans and other animals, as well as vegetable fat. They are also present in the blood to enable the bidirectional transference of adipose fat and blood glucose from the liver, and are a major component of human skin oils (Wikipedia). De novo biosynthesis of triglycerides is also known as the phosphatidic acid pathway, and it is mainly associated with the liver and adipose tissue. All membrane-localized enzymes are coloured dark green in the image. First, dihydroxyacetone phosphate (or glycerone phosphate) from glycolysis is used by the cytosolic enzyme glycerol-3-phosphate dehydrogenase [NAD(+)] to synthesize sn-glycerol 3-phosphate. Second, the mitochondrial outer membrane enzyme glycerol-3-phosphate acyltransferase esterifies an acyl-group to the sn-1 position of sn-glycerol 3-phosphate to form 1-acyl-sn-glycerol 3-phosphate (lysophosphatidic acid or LPA). The next three steps are localized to the endoplasmic reticulum membrane. The enzyme 1-acyl-sn-glycerol-3-phosphate acyltransferase converts LPA into phosphatidic acid (1,2-diacyl-sn-glycerol 3-phosphate) by esterifying an acyl-group to the sn-2 position of the glycerol backbone. Next, magnesium-dependent phosphatidate phosphatase catalyzes the conversion of phosphatidic acid into diacylglycerol. Last, the enzyme diacylglycerol O-acyltransferase synthesizes triacylglycerol from diacylglycerol and a fatty acyl-CoA.

Steps:
1. NADH + Dihydroxyacetone phosphate + Hydrogen Ion => NAD + Glycerol 3-phosphate; catalysed by Glycerol-3-phosphate dehydrogenase [NAD(+)], cytoplasmic (Gpd1l)
2. Myristoleoyl-CoA + Glycerol 3-phosphate => Coenzyme A + LPA(14:1(9Z)/0:0); catalysed by Glycerol-3-phosphate acyltransferase 2, mitochondrial (Gpat2)
3. Transport: LPA(14:1(9Z)/0:0) [Mitochondrial Outer Membrane] => LPA(14:1(9Z)/0:0) [Endoplasmic Reticulum Membrane]
4. alpha-Linolenoyl-CoA + LPA(14:1(9Z)/0:0) => Coenzyme A + PA(14:1(9Z)/18:3(9Z,12Z,15Z)); catalysed by 1-acylglycerol-3-phosphate O-acyltransferase 1
5. Water + PA(14:1(9Z)/18:3(9Z,12Z,15Z)) => DG(14:1(9Z)/18:3(9Z,12Z,15Z)/0:0) + Phosphate; catalysed by Lipin 2
6. Docosahexaenoyl-CoA + DG(14:1(9Z)/18:3(9Z,12Z,15Z)/0:0) => Coenzyme A + TG(14:1(9Z)/18:3(9Z,12Z,15Z)/22:6(4Z,7Z,10Z,13Z,16Z,19Z)); catalysed by Diacylglycerol O-acyltransferase (Dgat1)

Linked pathways:
Glycolysis via Dihydroxyacetone phosphate

Proteins:
Glycerol-3-phosphate dehydrogenase [NAD(+)] (Gpd1l, D3ZAP9); Glycerol-3-phosphate acyltransferase 2, mitochondrial (Gpat2, D3ZI76); 1-acylglycerol-3-phosphate O-acyltransferase 1; Lipin 2; Diacylglycerol O-acyltransferase 1 (Dgat1, Q9ERM3)

Metabolites:
Coenzyme A; DG(14:1(9Z)/18:3(9Z,12Z,15Z)/0:0); Dihydroxyacetone phosphate; Docosahexaenoyl-CoA; Glycerol 3-phosphate; Hydrogen Ion; LPA(14:1(9Z)/0:0); Myristoleoyl-CoA; NAD; NADH; PA(14:1(9Z)/18:3(9Z,12Z,15Z)); Phosphate; TG(14:1(9Z)/18:3(9Z,12Z,15Z)/22:6(4Z,7Z,10Z,13Z,16Z,19Z)); Water; alpha-Linolenoyl-CoA